ArabidopsisCoreModel (emilpaulitz/PCM): Valine, leucine and isoleucine biosynthesis,C5-Branched dibasic acid metabolism,2-Oxocarboxylic acid metabolism,
Organism: an organism or community that the file does not name
4 reactions and 3 genes.

- 2 H+ + CO2 + NADH + 2-Oxobutanoate <-> NAD+ + D-erythro-3-Methylmalate in the chloroplast. (2R,3S)-3-methylmalate:NAD+ oxidoreductase (EC 1.1.1.85), encoded by At1g31180 or At1g80560 or At5g14200.
- H2O + H+ + Pyruvate + [FA0705] CoA 2:0 [Acetyl coenzyme A] -> CoA + (R)-2-Methylmalate in the chloroplast. rxn05109 (EC 2.3.3.21), no gene assigned. Evidence and GPR from Uniprot or BRENDA
- (R)-2-Methylmalate -> H2O + 2-Methylmaleate in the chloroplast. (R)-2-methylmalate hydro-lyase (2-methylmaleate-forming) (EC 4.2.1.35), no gene assigned. Evidence and GPR from Uniprot or BRENDA
- H2O + 2-Methylmaleate -> D-erythro-3-Methylmalate in the chloroplast. 2-methylmaleate hydratase; (EC 4.2.1.35), no gene assigned. Evidence and GPR from Uniprot or BRENDA